Cardiolipin Biosynthesis CL(i-13:0/a-25:0/a-21:0/a-21:0) (SMP0056635, PW057553)

Organism: Homo sapiens
Category: Metabolite Pathway / Disease

Summary:
Cardiolipin (CL) is an important component of the inner mitochondrial membrane where it constitutes about 20% of the total lipid composition. It is essential for the optimal function of numerous enzymes that are involved in mitochondrial energy metabolism. (Wikipedia) Cardiolipin biosynthesis occurs mainly in the mitochondria, but there also exists an alternative synthesis route for CDP-diacylglycerol that takes place in the endoplasmic reticulum. This second route may supplement this pathway. All membrane-localized enzymes are coloured dark green in the image. First, dihydroxyacetone phosphate (or glycerone phosphate) from glycolysis is used by the cytosolic enzyme glycerol-3-phosphate dehydrogenase [NAD(+)] to synthesize sn-glycerol 3-phosphate. Second, the mitochondrial outer membrane enzyme glycerol-3-phosphate acyltransferase esterifies an acyl-group to the sn-1 position of sn-glycerol 3-phosphate to form 1-acyl-sn-glycerol 3-phosphate (lysophosphatidic acid or LPA). Third, the enzyme 1-acyl-sn-glycerol-3-phosphate acyltransferase converts LPA into phosphatidic acid (PA or 1,2-diacyl-sn-glycerol 3-phosphate) by esterifying an acyl-group to the sn-2 position of the glycerol backbone. PA is then transferred to the inner mitochondrial membrane to continue cardiolipin synthesis. Fourth, magnesium-dependent phosphatidate cytidylyltransferase catalyzes the conversion of PA into CDP-diacylglycerol. Fifth, CDP-diacylglycerol--glycerol-3-phosphate 3-phosphatidyltransferase synthesizes phosphatidylglycerophosphate (PGP). Sixth, phosphatidylglycerophosphatase and protein-tyrosine phosphatase dephosphorylates PGP to form phosphatidylglycerol (PG). Last, cardiolipin synthase catalyzes the synthesis of cardiolipin by transferring a phosphatidyl group from a second CDP-diacylglycerol to PG. It requires a divalent metal cation cofactor. Newly synthesized cardiolipins undergo remodeling, a process carried out by the enzyme tafazzin. A mutated tafazzin gene disrupts this post-synthetic remodeling and causes Barth syndrome (BTHS), an X-linked human disease (PMID: 16973164). BTHS patients seem to lack acyl specificity and consequently, many potential cardiolipin species can exist (PMID: 16226238).

Reactions and transport:
1. NADH + Dihydroxyacetone phosphate + Hydrogen Ion => NAD + Glycerol 3-phosphate; enzyme: Glycerol-3-phosphate dehydrogenase [NAD(+)], cytoplasmic (GPD1)
2. Isotridecanoyl-CoA + Glycerol 3-phosphate => Coenzyme A + LPA(i-13:0/0:0); enzyme: Glycerol-3-phosphate acyltransferase 1, mitochondrial (GPAM)
3. LPA(i-13:0/0:0) + Anteisopentacosanoyl-CoA => Coenzyme A + PA(i-13:0/a-25:0); enzyme: 1-acyl-sn-glycerol-3-phosphate acyltransferase epsilon (AGPAT5)
4. Cytidine triphosphate + PA(i-13:0/a-25:0) => CDP-DG(i-13:0/a-25:0) + Pyrophosphate; enzyme: Phosphatidate cytidylyltransferase 2 (CDS2); EC 2.7.7.41
5. CDP-DG(i-13:0/a-25:0) + Glycerol 3-phosphate => Cytidine monophosphate + PGP(i-13:0/a-25:0); enzyme: CDP-diacylglycerol--glycerol-3-phosphate 3-phosphatidyltransferase, mitochondrial (PGS1); EC 2.7.8.5
6. Water + PGP(i-13:0/a-25:0) => PG(i-13:0/a-25:0) + Phosphate; enzyme: Phosphatidylglycerophosphatase and protein-tyrosine phosphatase 1 (PTPMT1)
7. CDP-DG(a-21:0/a-21:0) + PG(i-13:0/a-25:0) => Cytidine monophosphate + CL(i-13:0/a-25:0/a-21:0/a-21:0); enzyme: Cardiolipin synthase (CRLS1)

Linked pathways:
Glycolysis via Dihydroxyacetone phosphate

Proteins:
Phosphatidate cytidylyltransferase 2 (CDS2, O95674); Cardiolipin synthase (CRLS1, Q9UJA2); CDP-diacylglycerol--glycerol-3-phosphate 3-phosphatidyltransferase, mitochondrial (PGS1, Q32NB8); Glycerol-3-phosphate acyltransferase 1, mitochondrial (GPAM, Q9HCL2); Glycerol-3-phosphate dehydrogenase [NAD(+)], cytoplasmic (GPD1, P21695); Phosphatidylglycerophosphatase and protein-tyrosine phosphatase 1 (PTPMT1, Q8WUK0); 1-acyl-sn-glycerol-3-phosphate acyltransferase epsilon (AGPAT5, Q9NUQ2)

Metabolites:
Anteisopentacosanoyl-CoA; CDP-DG(a-21:0/a-21:0); CDP-DG(i-13:0/a-25:0); CL(i-13:0/a-25:0/a-21:0/a-21:0); Coenzyme A; Cytidine monophosphate; Cytidine triphosphate; Dihydroxyacetone phosphate; Glycerol 3-phosphate; Hydrogen Ion; Isotridecanoyl-CoA; LPA(i-13:0/0:0); NAD; NADH; PA(i-13:0/a-25:0); PG(i-13:0/a-25:0); PGP(i-13:0/a-25:0); Phosphate; Pyrophosphate; Water

References:
PMID 16678169, PMID 21173190, PMID 22409430, PMID 18238778, PMID 16460752, PMID 24549054, PMID 7772607, PMID 14702039, PMID 17974005